EMBL GEMs Helicobacter macacae MIT 99 5501, a genome-scale metabolic model of Helicobacter macacae MIT 99 5501: subsystems with one or two reactions
The model file names no subsystems; reactions are grouped by the subsystem or pathway that their identifiers have in BiGG, VMH, KEGG or MetaCyc, so a group may be only a fragment of its pathway.

1. 3 Hydroxyacyl ACPCoA Transacylase
   (R)-3-Hydroxydecanoyl-[acyl-carrier protein] + Coenzyme A <=> Acyl carrier protein + (R)-Hydroxydecanoyl-CoA  (cytosol)
2. 3R  3 Hydroxyacyl CoANADP oxidoreductase, EC 1.1.1.36
   3-Oxodecanoyl-CoA + H+ + Nicotinamide adenine dinucleotide phosphate - reduced <=> Nicotinamide adenine dinucleotide phosphate + (R)-Hydroxydecanoyl-CoA  (cytosol)
Subsystem: PHAs Metabolism

1. 4-Aminobutyraldehyde:NAD+ oxidoreductase, EC 1.2.1.3
   4-Aminobutanal + H2O + Nicotinamide adenine dinucleotide phosphate => 4-Aminobutanoate + 2 H+ + Nicotinamide adenine dinucleotide phosphate - reduced  (cytosol)
   Genes: WP_023927517.1
Subsystem: Urea cycle and metabolism of amino groups

1. Acetyl-CoA synthase (propionate), EC 6.2.1.17
   ATP + Coenzyme A + Propionate (n-C3:0) => AMP + Propanoyl-CoA + Diphosphate  (cytosol)
   Genes: WP_023928142.1
Subsystem: Propanoate metabolism

1. 4 amino 5 hydroxymethyl 2 methylpyrimidine synthetase
   5-amino-1-(5-phospho-D-ribosyl)imidazole + 2 H+ => 4-Amino-5-hydroxymethyl-2-methylpyrimidine + Glycolaldehyde + Phosphate  (cytosol)
   Genes: WP_023928717.1
Subsystem: Thiamine metabolism

1. Phosphoribosylaminoimidazole carboxylase, EC 4.1.1.21
   5-amino-1-(5-phospho-D-ribosyl)imidazole + CO2 <=> 5-amino-1-(5-phospho-D-ribosyl)imidazole-4-carboxylate + H+  (cytosol)
   Genes: WP_023927549.1
Subsystem: IMP Biosynthesis

1. Alcohol dehydrogenase  glycerol  NADP, EC 1.1.1.72
   D-Glyceraldehyde + H+ + Nicotinamide adenine dinucleotide phosphate - reduced => Glycerol + Nicotinamide adenine dinucleotide phosphate  (cytosol)
   Genes: WP_034561278.1
2. D-Glyceraldehyde dehydrogenase, EC 1.2.1.3
   D-Glyceraldehyde + H2O + Nicotinamide adenine dinucleotide => (R)-Glycerate + 2 H+ + Nicotinamide adenine dinucleotide - reduced  (cytosol)
   Genes: WP_023927517.1
Subsystem: Glycerolipid metabolism

1. Methylglyoxal synthase, EC 4.2.3.3
   Dihydroxyacetone phosphate => Methylglyoxal + Phosphate  (cytosol)
   Genes: none (spontaneous)
2. Aldose reductase (methylglyoxal), EC 1.1.1.-
   H+ + Methylglyoxal + Nicotinamide adenine dinucleotide phosphate - reduced => Acetol + Nicotinamide adenine dinucleotide phosphate  (cytosol)
   Genes: WP_034561281.1
Subsystem: Methylglyoxal Metabolism

1. Anthranilate synthase 2, EC 4.1.3.27
   Chorismate + Ammonium => Anthranilate + H+ + H2O + Pyruvate  (cytosol)
   Genes: WP_023927735.1 and WP_084330360.1
Subsystem: Phenylalanine, tyrosine and tryptophan biosynthesis

1. Arabinose reductase, EC 1.1.1.2, 1.1.1.21
   L-Arabinose + H+ + Nicotinamide adenine dinucleotide phosphate - reduced <=> Nicotinamide adenine dinucleotide phosphate + L Arabinitol  (cytosol)
   Genes: WP_034561281.1
2. Methyl cis aconitase
   2-Methylcitrate <=> Methylisocitrate  (cytosol)
   Genes: WP_023928139.1
Subsystem: Carbohydrates and related molecules

1. C180SN
   Acetoacetyl-ACP + 23 H+ + 7 Malonyl-[acyl-carrier protein] + 16 Nicotinamide adenine dinucleotide phosphate - reduced => 7 Acyl carrier protein + 7 CO2 + 8 H2O + 16 Nicotinamide adenine dinucleotide phosphate + Octadecanoyl-ACP (n-C18:0ACP)  (cytosol)
   Genes: WP_023926722.1 and WP_023926952.1 and WP_023926954.1 and WP_023927116.1
Subsystem: Fatty acid synthesis

1. CCP, EC 1.11.1.5
   2 H+ + Hydrogen peroxide + 2 Ferrocytochrome c-553 => 2 H2O + 2 Ferricytochrome c-553  (cytosol)
   Genes: WP_051397687.1
Subsystem: ROS Detoxification

1. CDAPPA HP, EC 3.6.1.26
   H2O + CDP-Diacylglycerol Hp specific => CMP + 2 H+ + Phosphatidic acid Hp specific  (cytosol)
2. DASYN HP, EC 2.7.7.41
   CTP + H+ + Phosphatidic acid Hp specific <=> Diphosphate + CDP-Diacylglycerol Hp specific  (cytosol)
   Genes: WP_023927403.1
Subsystem: Glycerolipid Synthesis

1. Adenylate kinase
   CMP + CTP <=> 2 CDP  (cytosol)
Subsystem: Nucleotides

1. CTP synthase  NH3, EC 6.3.4.2
   ATP + Ammonium + UTP => ADP + CTP + 2 H+ + Phosphate  (cytosol)
   Genes: WP_023928657.1
Subsystem: Nucleotide Metabolism

1. Menaquinol oxidase  71 protons
   2 H+ [cytosol] + 0.5 O2 [cytosol] + Menaquinol 7 [cytosol] => H2O [cytosol] + 2 H+ [extracellular space] + Menaquinone 7 [cytosol]
2. NADH dehydrogenase  Menaquinone 7  no proton
   H+ + Nicotinamide adenine dinucleotide - reduced + Menaquinone 7 => Nicotinamide adenine dinucleotide + Menaquinol 7  (cytosol)
   Genes: WP_023927242.1
Subsystem: Membrane bioenergetics

1. Deoxyadenosine kinase, EC 2.7.1.76
   ATP + Deoxyadenosine => ADP + DAMP + H+  (cytosol)
2. Deoxyguanosine kinase, EC 2.7.1.113, 2.7.1.145, 2.7.1.74
   ATP + Deoxyguanosine => ADP + DGMP + H+  (cytosol)
Subsystem: Purine metabolism

1. DCTP deaminase, EC 3.5.4.13
   CTP + H+ + H2O => Ammonium + UTP  (cytosol)
   Genes: WP_023928455.1
Subsystem: Pyrimidine metabolism

1. DHORD3, EC 1.3.3.1
   (S)-Dihydroorotate + Menaquinone 6 <=> Orotate + Menaquinol 6  (cytosol)
   Genes: WP_023926743.1
Subsystem: UTP/CTP de novo Synthesis

1. Fatty acid  CoA ligase  hexadecanoate, EC 6.2.1.3
   ATP + Coenzyme A + Hexadecanoate (n-C16:0) => AMP + Palmitoyl-CoA (n-C16:0CoA) + Diphosphate  (cytosol)
Subsystem: Fatty acid activation

1. D Fructose 1 phosphate D glyceraldehyde 3 phosphate lyase, EC 4.1.2.13
   D-Fructose 1-phosphate <=> Dihydroxyacetone phosphate + D-Glyceraldehyde  (cytosol)
   Genes: WP_023928190.1
2. Mannose 1 phosphate guanylyltransferase, EC 2.7.7.13
   GTP + H+ + D-Mannose 1-phosphate => GDP-D-mannose + Diphosphate  (cytosol)
   Genes: WP_084330387.1
Subsystem: Fructose and mannose metabolism

1. Flavodoxin : nadp reductase
   2 Flavodoxin reduced + H+ + Nicotinamide adenine dinucleotide - reduced + 2 Nicotinamide adenine dinucleotide phosphate <=> 2 Flavodoxin semi oxidized + Nicotinamide adenine dinucleotide + 2 Nicotinamide adenine dinucleotide phosphate - reduced  (cytosol)
Subsystem: Energy Metabolism

1. FRD5, EC 1.3.99.1
   Fumarate + Menaquinol 6 => Succinate + Menaquinone 6  (cytosol)
   Genes: WP_023927268.1 and WP_023927269.1 and WP_023927270.1
2. MDH4, EC 1.1.99.16
   L-Malate + Menaquinone 6 => Oxaloacetate + Menaquinol 6  (cytosol)
   Genes: WP_023927312.1
Subsystem: TCA cycle

1. Glycolate oxidase, EC 1.1.3.15
   Glycolate + O2 => Glyoxylate + Hydrogen peroxide  (cytosol)
   Genes: WP_023928377.1
2. Glyoxylate oxidase
   Glyoxylate + H2O + Nicotinamide adenine dinucleotide => 2 H+ + Nicotinamide adenine dinucleotide - reduced + Oxalate  (cytosol)
   Genes: WP_023927517.1
Subsystem: Glyoxylate and dicarboxylate metabolism

1. HCO3 equilibration reaction, EC 4.2.1.1
   CO2 + H2O <=> H+ + Bicarbonate  (cytosol)
   Genes: WP_023926880.1 (can also be spontaneous)
Subsystem: Butanoate metabolism

1. Inositol 2-dehydrogenase, EC 1.1.1.18
   Myo-Inositol + Nicotinamide adenine dinucleotide => H+ + Nicotinamide adenine dinucleotide - reduced + 2-Inosose  (cytosol)
   Genes: WP_023926792.1
Subsystem: Central Metabolism

1. 2C-methyl-D-erythritol 2,4 cyclodiphosphate dehydratase
   2-C-methyl-D-erythritol 2,4-cyclodiphosphate + H+ => 1-hydroxy-2-methyl-2-(E)-butenyl 4-diphosphate + H2O  (cytosol)
   Genes: WP_023927341.1
Subsystem: Polyprenyl Metabolism

1. Methylmalonate-semialdehyde dehydrogenase (propanol), EC 1.2.1.87
   Coenzyme A + Nicotinamide adenine dinucleotide + Propanal <=> H+ + Nicotinamide adenine dinucleotide - reduced + Propanoyl-CoA  (cytosol)
Subsystem: 1 2 Propanediol Catabolism

1. NAPRTase, EC 2.4.2.11
   H+ + Nicotinate + 5-Phospho-alpha-D-ribose 1-diphosphate => Nicotinate D-ribonucleotide + Diphosphate  (cytosol)
   Genes: WP_023927662.1
Subsystem: Nicotinate and nicotinamide metabolism

1. NMN synthetase, EC 2.4.2.12
   H+ + Nicotinamide + 5-Phospho-alpha-D-ribose 1-diphosphate => NMN + Diphosphate  (cytosol)
   Genes: WP_023927663.1
Subsystem: NAD Metabolism

1. Nucleoside-triphosphatase (ATP), EC 3.6.4.9
   ATP + H2O => ADP + H+ + Phosphate  (cytosol)
   Genes: WP_023926726.1 or WP_023927683.1
2. ATP maintenance requirement, EC 3.6.1.15, 3.6.1.3, 3.6.1.5
   ATP + H2O => ADP + H+ + Phosphate  (cytosol)
   Genes: none (spontaneous)
Subsystem: Biomass and maintenance functions

1. NTRARz
   Nitrate + Reduced thioredoxin => H2O + Nitrite + Oxidized thioredoxin  (cytosol)
   Genes: WP_023926841.1
Subsystem: Nitrite metabolism

1. Phenylacetic acid transport via outer membrane porin
   Phenylacetic acid [extracellular space] <=> Phenylacetic acid [periplasm]
Subsystem: Aromatic Acid Breakdown

1. PDH2
   Coenzyme A + FMN + H+ + Pyruvate => Acetyl-CoA + CO2 + Reduced FMN  (cytosol)
   Genes: WP_023927998.1 and WP_023928001.1 and WP_023928002.1 and WP_023928003.1
Subsystem: Glycolysis

1. Polyphosphate kinase
   ATP + Diphosphate => ADP + Inorganic triphosphate  (cytosol)
   Genes: WP_023926742.1 or WP_023928779.1
2. Polyphosphate kinase
   ATP + Phosphate => ADP + Diphosphate  (cytosol)
   Genes: WP_023928779.1
Subsystem: Respiration

1. Succinate transport via ABC system
   ATP [cytosol] + H2O [cytosol] + Succinate [extracellular space] => ADP [cytosol] + H+ [cytosol] + Phosphate [cytosol] + Succinate [cytosol]
   Genes: WP_023926965.1
Subsystem: SUCC transport

1. DTDP-4-dehydrorhamnose reductase, EC 1.1.1.133
   DTDP-L-rhamnose + Nicotinamide adenine dinucleotide phosphate <=> DTDP-4-dehydro-6-deoxy-L-mannose + H+ + Nicotinamide adenine dinucleotide phosphate - reduced  (cytosol)
Subsystem: Lipopolysaccharide biosynthesis

1. L-allo-Threonine Aldolase, EC 4.1.2.5
   L-Allo-threonine => Acetaldehyde + Glycine  (cytosol)
Subsystem: Glycine, serine, alanine, and threonine metabolism

1. TMDSf, EC 2.1.1.45
   DUMP + Reduced FMN + 5,10-Methylenetetrahydrofolate => DTMP + FMN + 5,6,7,8-Tetrahydrofolate  (cytosol)
   Genes: WP_034560575.1
Subsystem: Nucleotide interconversion